One subsystem of output_orthofinder_from_CFT073 (PaulineGHG/aucomana), a genome-scale metabolic model of an organism or community that the file does not name: 3 reactions and 3 genes.

- a (3R)-3-hydroxydodecanoyl-[acp] + UDP-3-N-[(3R)-3-hydroxyhexanoyl]-α-3-amino-3-deoxy-D-glucosamine => UDP-2-N-[(3R)-3-hydroxydodecanoyl]-3-N-[(3R)-3-hydroxyhexanoyl]-α-3-amino-3-deoxy-D-glucosamine + a soluble [acyl-carrier protein] + H+ in the cytosol. UDP-3-O-[3-hydroxymyristoyl] glucosamine N-acyltransferase, encoded by LF82_1227.
- UDP-2-N-[(3R)-3-hydroxydodecanoyl]-3-N-[(3R)-3-hydroxyhexanoyl]-α-3-amino-3-deoxy-D-glucosamine + H2O => lipid X (Brucella) + UMP + 2 H+ in the cytosol. UDP-2,3-diacylglucosamine hydrolase, encoded by LF82_1228.
- lipid X (Brucella) + UDP-2-N-[(3R)-3-hydroxydodecanoyl]-3-N-[(3R)-3-hydroxyhexanoyl]-α-3-amino-3-deoxy-D-glucosamine => dephospho-lipid IVA (Brucella) + UDP + H+ in the cytosol. Lipid-A-disaccharide synthase, encoded by LF82_1225.

Subsystem: lipid IVA biosynthesis (2,3-diamino-2,3-dideoxy-D-glucopyranose-containing)